523796.83 (emmamglass/PATHGENN): One carbon pool by folate
Organism: Staphylococcus aureus subsp. aureus ST398
13 reactions and 11 genes.
The model file names no subsystems; reactions are grouped by the subsystem or pathway that their identifiers have in BiGG, VMH, KEGG or MetaCyc, so a group may be only a fragment of its pathway.
Identifiers like sau:SA1367 are KEGG genes, often of other species, which seem to stand in for this genome's matching genes.

1. RXN-6321, EC 2.1.2.10
   5-Formyltetrahydrofolate + H+ → 5-10-Methenyltetrahydrofolate + H2O  (cytosol)
   Genes: sau:SA1367

2. N2-Formyl-N1-(5-phospho-D-ribosyl)glycinamide formyltransferase, EC 2.1.2.2
   2 H+ + Tetrahydrofolate + N-Formyl-GAR ⇌ H2O + 5-10-Methenyltetrahydrofolate + GAR  (cytosol)
   Genes: sud:ST398NM01_1070

3. Methenyltetrahydrofolate Cyclohydrolase, EC 3.5.4.9
   H+ + 10-Formyltetrahydrofolate ⇌ H2O + 5-10-Methenyltetrahydrofolate  (cytosol)
   Genes: sar:SAR1037

4. Methylenetetrahydrofolate Dehydrogenase (Nadp+), EC 1.5.1.5
   NADPH + 5-10-Methenyltetrahydrofolate ⇌ NADP + 5-10-Methylenetetrahydrofolate  (cytosol)
   Genes: sar:SAR1037

5. 5-Formyltetrahydrofolate Cyclo-Ligase, EC 6.3.3.2
   ATP + 5-Formyltetrahydrofolate → ADP + Phosphate + 5-10-Methenyltetrahydrofolate  (cytosol)
   Genes: sug:SAPIG1615 or rum:CK1_06990 or lpil:LIP_0154

6. Formate--Tetrahydrofolate Ligase, EC 6.3.4.3
   Tetrahydrofolate + ATP + Formate ⇌ 10-Formyltetrahydrofolate + ADP + Phosphate  (cytosol)
   Genes: sam:MW1675

7. 10-Formyltetrahydrofolate:L-methionyl-tRNA N-formyltransferase, EC 2.1.2.9
   L-Methionyl-tRNA + 10-Formyltetrahydrofolate ⇌ N-Formylmethionyl-tRNA + H+ + Tetrahydrofolate  (cytosol)
   Genes: esi:Exig_1926 or sud:ST398NM01_1215 or eat:EAT1b_2867

8. 5,6,7,8-Tetrahydrofolate:Nadp+ Oxidoreductase, EC 1.5.1.3
   Folate + 2 NADPH + 2 H+ ⇌ 2 NADP + Tetrahydrofolate  (cytosol)
   Genes: sud:ST398NM01_1427

9. 5,6,7,8-tetrahydrofolate:NADP+ oxidoreductase, EC 1.5.1.3
   NADP + Tetrahydrofolate ⇌ NADPH + H+ + Dihydrofolate  (cytosol)
   Genes: sud:ST398NM01_1427

10. Dihydrofolate:NAD+ oxidoreductase, EC 1.5.1.3
   NAD + Dihydrofolate ⇌ NADH + H+ + Folate  (cytosol)
   Genes: sud:ST398NM01_1427

11. 5,6,7,8-Tetrahydrofolate:NAD+ oxidoreductase, EC 1.5.1.3
   2 NAD + Tetrahydrofolate ⇌ 2 NADH + 2 H+ + Folate  (cytosol)
   Genes: sud:ST398NM01_1427

12. Dihydrofolate:NADP+ oxidoreductase, EC 1.5.1.3
   NADP + Dihydrofolate ⇌ NADPH + H+ + Folate  (cytosol)
   Genes: sud:ST398NM01_1427

13. 5,6,7,8-Tetrahydrofolate:NAD+ oxidoreductase, EC 1.5.1.3
   NADH + H+ + Dihydrofolate ⇌ NAD + Tetrahydrofolate  (cytosol)
   Genes: sud:ST398NM01_1427